AL1 (cdanielmachado/yeast_36_strains): Transport, Mitochondrial
Organism: Saccharomyces cerevisiae S288C
119 reactions and 21 genes.
The model file names no subsystems; reactions are grouped by the subsystem or pathway that their identifiers have in BiGG, VMH, KEGG or MetaCyc, so a group may be only a fragment of its pathway.

- 2-Dehydro-3-deoxy-D-arabino-heptonate 7-phosphate [cytosol] <-> 2-Dehydro-3-deoxy-D-arabino-heptonate 7-phosphate [mitochondria]. 2 Dehydro 3 deoxy D arabino heptonate7 phohsphate mitochondrial transport via diffusion, no gene assigned.
- 2-Dehydropantoate [cytosol] <-> 2-Dehydropantoate [mitochondria]. 2 Dehydropantoate mitochondrial transport, no gene assigned.
- 2 methylbutyraldehyde [cytosol] <-> 2 methylbutyraldehyde [mitochondria]. 2 Methylbutanal transport  mitochondrial, no gene assigned.
- 2 methyl 1 butanol [cytosol] <-> 2 methyl 1 butanol [mitochondria]. 2 methyl 1 butanol transport  mitochondrial, no gene assigned.
- 2 methylpropanal [cytosol] <-> 2 methylpropanal [mitochondria]. 2 methylpropanal transport  mitochondrial, no gene assigned.
- 2-Oxobutanoate [cytosol] <-> 2-Oxobutanoate [mitochondria]. 2obut transporter  mitochondrial, no gene assigned.
- 2 Oxoadipate [mitochondria] -> 2 Oxoadipate [cytosol]. 2 oxoadipate transport out of mitochondria via diffusion, no gene assigned.
- 2 phenylethanol [mitochondria] <-> 2 phenylethanol [cytosol]. 2 phenylethanol reversible transport  mitochondrial, no gene assigned.
- 3-(4-Hydroxyphenyl)pyruvate [cytosol] + H+ [cytosol] <-> 3-(4-Hydroxyphenyl)pyruvate [mitochondria] + H+ [mitochondria]. 3  4 hydroxyphenyl pyruvate mitochondrial transport via proton symport, no gene assigned.
- 3-Carboxy-3-hydroxy-4-methylpentanoate [cytosol] <-> 3-Carboxy-3-hydroxy-4-methylpentanoate [mitochondria]. 2 Isopropylmalate transport  diffusion  mitochondrial, no gene assigned.
- 3-Carboxy-4-methyl-2-oxopentanoate [cytosol] <-> 3-Carboxy-4-methyl-2-oxopentanoate [mitochondria]. 3 Carboxy 4 methyl 2 oxopentanoate transport  diffusion  mitochondrial, no gene assigned.
- 3 Hexaprenyl 4 5 dihydroxybenzoate [cytosol] <-> 3 Hexaprenyl 4 5 dihydroxybenzoate [mitochondria]. 3 Hexaprenyl 4 5 dihydroxybenzoate transport  mitochondrial, no gene assigned.
- 3 Methylbutanal [cytosol] <-> 3 Methylbutanal [mitochondria]. 3 methylbutanal transport  mitochondrial, no gene assigned.
- 3-Methyl-2-oxobutanoate [cytosol] <-> 3-Methyl-2-oxobutanoate [mitochondria]. 3 methyl 2 oxobutanoate transport  diffusion  mitochondrial, no gene assigned.
- (S)-3-Methyl-2-oxopentanoate [cytosol] <-> (S)-3-Methyl-2-oxopentanoate [mitochondria]. 3 Methyl 2 oxopentanoate transport  diffusion  mitochondrial, no gene assigned.
- 3 Hexaprenyl 4 hydroxybenzoate [cytosol] <-> 3 Hexaprenyl 4 hydroxybenzoate [mitochondria]. 3 Octaprenyl 4 hydroxybenzoate mitochondrial transport, no gene assigned.
- 4-Aminobutanal [cytosol] <-> 4-Aminobutanal [mitochondria]. 4 aminobutanal mitochondrial transport via diffusion, no gene assigned.
- 4-Aminobutanoate [cytosol] <-> 4-Aminobutanoate [mitochondria]. 4 aminobutanoate mitochondrial transport via diffusion, no gene assigned.
- 4-Aminobenzoate [cytosol] <-> 4-Aminobenzoate [mitochondria]. 4 Aminobenzoate mitochondrial transport via diffusion, no gene assigned.
- 4 Hydroxy 2 oxoglutarate [cytosol] <-> 4 Hydroxy 2 oxoglutarate [mitochondria]. 4 hydroxy 2 oxoglutarate mitochondrial transport via diffusion, no gene assigned.
- 4-Hydroxybenzoate [cytosol] <-> 4-Hydroxybenzoate [mitochondria]. 4 Hydroxybenzoate mitochondrial transport, no gene assigned.
- Trans 4 Hydroxy L proline [cytosol] <-> Trans 4 Hydroxy L proline [mitochondria]. Trans 4 hydroxy L proline mitochondrial transport via diffusion, no gene assigned.
- Acetaldehyde [mitochondria] <-> Acetaldehyde [cytosol]. Acetaldehyde mitochondrial diffusion, no gene assigned.
- O Acetylcarnitine [cytosol] -> O Acetylcarnitine [mitochondria]. O acetylcarnintine transport into mitochondria via diffusion, no gene assigned.
- Acetate [cytosol] <-> Acetate [mitochondria]. Acetate transport  mitochondrial, no gene assigned.
- Adenine [cytosol] <-> Adenine [mitochondria]. Adenine reversible transport  mitochondria, no gene assigned.
- S-Adenosyl-L-homocysteine [cytosol] <-> S-Adenosyl-L-homocysteine [mitochondria]. S adenosyl L homocysteine reversible transport  mitochondrial, no gene assigned.
- L-Alanine [mitochondria] -> L-Alanine [cytosol]. Alanine transport from mitochondia to cytoplasm, no gene assigned.
- S-Adenosyl-L-methionine [cytosol] <-> S-Adenosyl-L-methionine [mitochondria]. S Adenosyl L methionine reversible transport  mitochondrial, encoded by PET8 [YNL003C].
- L-Arginine [cytosol] + H+ [cytosol] <-> L-Arginine [mitochondria] + H+ [mitochondria]. Arginine mitochondrial transport via proton symport, no gene assigned.
- L-Asparagine [cytosol] + H+ [cytosol] <-> L-Asparagine [mitochondria] + H+ [mitochondria]. Asparagine mitochondrial transport via proton transport, no gene assigned.
- ADP [cytosol] + ATP [mitochondria] + H+ [cytosol] -> ADP [mitochondria] + ATP [cytosol] + H+ [mitochondria]. ADPATP transporter  mitochondrial, encoded by PET9 [YBL030C] or AAC3 [YBR085W] or AAC1 [YMR056C].
- Citrate [cytosol] + Phosphoenolpyruvate [mitochondria] <-> Citrate [mitochondria] + Phosphoenolpyruvate [cytosol]. Citrate transport  mitochondrial, encoded by CTP1 [YBR291C].
- Citrate [cytosol] + L-Malate [mitochondria] <-> Citrate [mitochondria] + L-Malate [cytosol]. Citrate transport  mitochondrial, encoded by CTP1 [YBR291C] or unknown gene.
- Citrate [cytosol] + Isocitrate [mitochondria] <-> Citrate [mitochondria] + Isocitrate [cytosol]. Citrate transport  mitochondrial, encoded by CTP1 [YBR291C].
- L-Malate [cytosol] + Phosphate [mitochondria] <-> L-Malate [mitochondria] + Phosphate [cytosol]. Malate transport  mitochondrial, encoded by DIC1 [YLR348C].
- CO2 [cytosol] <-> CO2 [mitochondria]. CO2 transport  diffusion   mitochondrial, no gene assigned.
- CoA [cytosol] -> CoA [mitochondria]. CoA transporter  mitochondrial   irreversible, encoded by LEU5 [YHR002W].
- O Acetylcarnitine [cytosol] + L-Carnitine [mitochondria] -> O Acetylcarnitine [mitochondria] + L-Carnitine [cytosol]. Carnithine acetylcarnithine carrier  mitochondrial, encoded by CRC1 [YOR100C].
- L-Carnitine [mitochondria] -> L-Carnitine [cytosol]. L carnitine transport out of mitochondria via diffusion, no gene assigned.
- CMP [mitochondria] + CTP [cytosol] + 2 H+ [cytosol] -> CMP [cytosol] + CTP [mitochondria] + 2 H+ [mitochondria]. CTPCMP antiport, encoded by RIM2 [YBR192W].
- Dihydroxyacetone phosphate [mitochondria] -> Dihydroxyacetone phosphate [cytosol]. Dihydroxyacetone phosphate transport  mitochondrial, no gene assigned.
- 7,8-Dihydrofolate [cytosol] <-> 7,8-Dihydrofolate [mitochondria]. Dihydrofolate reversible mitochondrial transport, no gene assigned.
- Dihydroneopterin [cytosol] <-> Dihydroneopterin [mitochondria]. Dhnpt mitochondrial transport (EC 5.1.99.), no gene assigned.
- Dihydropteroate [cytosol] <-> Dihydropteroate [mitochondria]. Dihydropteroate mitochondrial transport via diffusion, no gene assigned.
- H+ [cytosol] + D-Lactate [cytosol] <-> H+ [mitochondria] + D-Lactate [mitochondria]. D lactate transport  mitochondrial, no gene assigned.
- D-Lactate [cytosol] + Pyruvate [mitochondria] <-> D-Lactate [mitochondria] + Pyruvate [cytosol]. D lactatepyruvate antiport  mitochondrial, no gene assigned.
- H+ [cytosol] + Pyruvate [cytosol] <-> H+ [mitochondria] + Pyruvate [mitochondria]. Pyruvate mitochondrial transport via proton symport, no gene assigned.
- L erythro 4 Hydroxyglutamate [cytosol] <-> L erythro 4 Hydroxyglutamate [mitochondria]. L erythro 4 hydroxyglutamate mitochondrial transport via diffusion, no gene assigned.
- D-Erythrose 4-phosphate [cytosol] <-> D-Erythrose 4-phosphate [mitochondria]. D erythrose 4 phosphate mtiochondrial transport via diffusion, no gene assigned.
- Ethanol [cytosol] <-> Ethanol [mitochondria]. Ethanol transport to mitochondria  diffusion, no gene assigned.
- Dodecanoyl-ACP (n-C12:0ACP) [mitochondria] -> Dodecanoyl-ACP (n-C12:0ACP) [cytosol]. Fatty acyl ACP mitochondrial transport, no gene assigned.
- Myristoyl-ACP (n-C14:0ACP) [mitochondria] -> Myristoyl-ACP (n-C14:0ACP) [cytosol]. Fatty acyl ACP mitochondrial transport, no gene assigned.
- Cis-tetradec-7-enoyl-[acyl-carrier protein] (n-C14:1) [mitochondria] -> Cis-tetradec-7-enoyl-[acyl-carrier protein] (n-C14:1) [cytosol]. Fatty acyl ACP mitochondrial transport, no gene assigned.
- Palmitoyl-ACP (n-C16:0ACP) [mitochondria] -> Palmitoyl-ACP (n-C16:0ACP) [cytosol]. Fatty acyl ACP mitochondrial transport, no gene assigned.
- Cis-hexadec-9-enoyl-[acyl-carrier protein] (n-C16:1) [mitochondria] -> Cis-hexadec-9-enoyl-[acyl-carrier protein] (n-C16:1) [cytosol]. Fatty acyl ACP mitochondrial transport, no gene assigned.
- Octadecanoyl-ACP (n-C18:0ACP) [mitochondria] -> Octadecanoyl-ACP (n-C18:0ACP) [cytosol]. Fatty acyl ACP mitochondrial transport, no gene assigned.
- Cis-octadec-11-enoyl-[acyl-carrier protein] (n-C18:1) [mitochondria] -> Cis-octadec-11-enoyl-[acyl-carrier protein] (n-C18:1) [cytosol]. Fatty acyl ACP mitochondrial transport, no gene assigned.
- Octadecynoyl ACP n C182ACP [mitochondria] -> Octadecynoyl ACP n C182ACP [cytosol]. Fatty acyl ACP mitochondrial transport, no gene assigned.
- FAD [cytosol] + FMN [mitochondria] -> FAD [mitochondria] + FMN [cytosol]. FADFMN antiport, encoded by FLX1 [YIL134W].
- Formate [mitochondria] -> Formate [cytosol]. Formate mitochondrial transport, no gene assigned.
- Farnesyl diphosphate [cytosol] <-> Farnesyl diphosphate [mitochondria]. Farnesyl diphosphate transport  mitochondrial, no gene assigned.
- Glycolaldehyde [cytosol] <-> Glycolaldehyde [mitochondria]. Glycoaldehyde mitochondrial transport, no gene assigned.
- L-Glutamate [cytosol] + Hydroxide ion [mitochondria] -> L-Glutamate [mitochondria] + Hydroxide ion [cytosol]. L glutamate transport into mitochondria via hydroxide ion antiport, no gene assigned.
- Hydroxide ion [mitochondria] + Phosphate [cytosol] <-> Hydroxide ion [cytosol] + Phosphate [mitochondria]. Phosphate transport via hydroxide ion symport  mitochondrial, encoded by PIC2 [YER053C].
- L-Glutamate [cytosol] -> L-Glutamate [mitochondria]. Glutamate transport  uniporter   mitochondrial, encoded by AGC1 [YPR021C].
- Glycerol 3-phosphate [cytosol] -> Glycerol 3-phosphate [mitochondria]. Glycerol 3 phosphate shuttle, no gene assigned.
- Glycine [cytosol] + H+ [cytosol] <-> Glycine [mitochondria] + H+ [mitochondria]. Glycine mitochondrial transport via proton symport, no gene assigned.
- Guanosine [cytosol] + H+ [cytosol] <-> Guanosine [mitochondria] + H+ [mitochondria]. Guanosine mitochondrial transport via proton symport, no gene assigned.
- GDP [mitochondria] + GTP [cytosol] + H+ [cytosol] -> GDP [cytosol] + GTP [mitochondria] + H+ [mitochondria]. GTPGDP translocase  mitochondrial  electroneutral, encoded by GGC1 [YDL198C].
- Guanine [cytosol] <-> Guanine [mitochondria]. Guanine mitochondrial transport via diffusion, no gene assigned.
- H2O [cytosol] <-> H2O [mitochondria]. H2O transport  mitochondrial, no gene assigned.
- All trans Hexaprenyl diphosphate [cytosol] <-> All trans Hexaprenyl diphosphate [mitochondria]. All trans hexaprenyl diphosphate transport  mitochondrial, no gene assigned.
- H+ [mitochondria] + L-Histidine [mitochondria] <-> H+ [cytosol] + L-Histidine [cytosol]. Histidine mitochondrial transport via proton symport, no gene assigned.
- Hydroxymethylglutaryl CoA [cytosol] <-> Hydroxymethylglutaryl CoA [mitochondria]. Hydroxymethylglutaryl CoA reversible mitochondrial transport, no gene assigned.
- Isoamyl alcohol [cytosol] <-> Isoamyl alcohol [mitochondria]. Isoamyl alcohol transport  mitochondrial, no gene assigned.
- Isobutyl alcohol [cytosol] <-> Isobutyl alcohol [mitochondria]. Isobutyl alcohol transport  mitochondrial, no gene assigned.
- Indole 3 acetaldehyde [cytosol] <-> Indole 3 acetaldehyde [mitochondria]. Indole 3 acetaldehyde mitochondrial transport via diffusion, no gene assigned.
- L-Isoleucine [mitochondria] -> L-Isoleucine [cytosol]. Isoleucine transport from mitochondria to cytosol, no gene assigned.
- Indole 3 acetate [cytosol] <-> Indole 3 acetate [mitochondria]. Indole 3 acetate mitochondrial transport via diffusion, no gene assigned.
- Indole 3 ethanol [cytosol] <-> Indole 3 ethanol [mitochondria]. Tryptophol transport  mitochondrial, no gene assigned.
- Isopentenyl diphosphate [cytosol] <-> Isopentenyl diphosphate [mitochondria]. Isopentenyl diphosphate transport  mitochondrial, no gene assigned.
- H+ [cytosol] + L-Lysine [cytosol] <-> H+ [mitochondria] + L-Lysine [mitochondria]. Lysine mitochondrial transport via proton symport, no gene assigned.
- H+ [cytosol] + L-Lactate [cytosol] <-> H+ [mitochondria] + L-Lactate [mitochondria]. L lactate transport  mitochondrial, no gene assigned.
- H+ [mitochondria] + L-Methionine [mitochondria] <-> H+ [cytosol] + L-Methionine [cytosol]. Methionine mitochondrial transport via proton symport, no gene assigned.
- Ammonium [cytosol] <-> Ammonium [mitochondria]. NH3 mitochondrial transport, no gene assigned.
- H+ [cytosol] + NMN [cytosol] <-> H+ [mitochondria] + NMN [mitochondria]. NMN mitochondrial transport via proton symport, no gene assigned.
- O2 [cytosol] <-> O2 [mitochondria]. O2 transport  diffusion, no gene assigned.
- H+ [cytosol] + Oxaloacetate [cytosol] <-> H+ [mitochondria] + Oxaloacetate [mitochondria]. Oxaloacetate transport  mitochondrial, encoded by OAC1 [YKL120W].
- H+ [cytosol] + Ornithine [mitochondria] <-> H+ [mitochondria] + Ornithine [cytosol]. Ornithine mitochondrial transport via proton antiport, encoded by ORT1 [YOR130C].
- 2-Oxoglutarate [mitochondria] + Oxaloglutarate [cytosol] <-> 2-Oxoglutarate [cytosol] + Oxaloglutarate [mitochondria]. 2 oxodicarboylate transporter  mitochondrial, encoded by ODC1 [YPL134C] or ODC2 [YOR222W].
- Phenylacetaldehyde [cytosol] <-> Phenylacetaldehyde [mitochondria]. Phenylacetaldehyde transport  mitochondrial, no gene assigned.
- Pantetheine 4'-phosphate [cytosol] <-> Pantetheine 4'-phosphate [mitochondria]. Panthetheine 4  phosphate reversible mitochondrial transport, no gene assigned.
- (R)-Pantoate [cytosol] <-> (R)-Pantoate [mitochondria]. Pantothenate mitochondrial transport, no gene assigned.
- Adenosine 3',5'-bisphosphate [cytosol] <-> Adenosine 3',5'-bisphosphate [mitochondria]. Adenosine 3  5  bisphosphate mitochondrial transport, no gene assigned.
- Phosphatidate yeast specific [cytosol] <-> Phosphatidate yeast specific [mitochondria]. Phosphatidate reversible transport  mitochondrial  yeast specific, no gene assigned.
- All trans Pentaprenyl diphosphate [cytosol] <-> All trans Pentaprenyl diphosphate [mitochondria]. All trans Pentaprenyl diphosphate transport  mitochondrial, no gene assigned.
- Phosphatidylethanolamine yeast specific [cytosol] <-> Phosphatidylethanolamine yeast specific [mitochondria]. Phosphatidylethanolamine mitochondrial transport  yeast specific, no gene assigned.
- H+ [mitochondria] + L-Phenylalanine [mitochondria] <-> H+ [cytosol] + L-Phenylalanine [cytosol]. Phenylalanine mitochondrial transport via proton symport, no gene assigned.
- H+ [cytosol] + Phosphate [cytosol] <-> H+ [mitochondria] + Phosphate [mitochondria]. Phosphate transporter  mitochondrial, encoded by MIR1 [YJR077C].
- L-Proline [cytosol] <-> L-Proline [mitochondria]. L proline transport  mitochondrial, no gene assigned.
- 5-Phospho-alpha-D-ribose 1-diphosphate [cytosol] <-> 5-Phospho-alpha-D-ribose 1-diphosphate [mitochondria]. PRPP reversible transport  mitochondrial, no gene assigned.
- Phosphatidylserine yeast specific [cytosol] <-> Phosphatidylserine yeast specific [mitochondria]. Phosphatidylserine mitochondrial  transport  yeast specific, no gene assigned.
- Quinolinate [cytosol] <-> Quinolinate [mitochondria]. Quinolinate reversible mitochondrial transport, no gene assigned.
- Riboflavin [cytosol] <-> Riboflavin [mitochondria]. Riboflavin reversible mitochondrial transport, no gene assigned.
- H+ [cytosol] + L-Serine [cytosol] <-> H+ [mitochondria] + L-Serine [mitochondria]. Serine mitochondrial transport via proton symport, no gene assigned.
- Thiamine diphosphate [cytosol] -> Thiamine diphosphate [mitochondria]. Thiamine diphosphate transport  mitochondria, encoded by TPC1 [YGR096W].
- H+ [cytosol] + L-Threonine [cytosol] <-> H+ [mitochondria] + L-Threonine [mitochondria]. Threonine mitochondrial transport via proton symport, no gene assigned.
- H+ [cytosol] + L-Tryptophan [cytosol] <-> H+ [mitochondria] + L-Tryptophan [mitochondria]. Tryptophan mitochondrial transport via proton symport, no gene assigned.
- H+ [cytosol] + L-Tyrosine [cytosol] <-> H+ [mitochondria] + L-Tyrosine [mitochondria]. Tyrosine mitochondrial transport via proton symport, no gene assigned.
- 2 H+ [cytosol] + UMP [mitochondria] + UTP [cytosol] -> 2 H+ [mitochondria] + UMP [cytosol] + UTP [mitochondria]. UTPUMP antiport, encoded by RIM2 [YBR192W].
- H+ [cytosol] + L-Valine [cytosol] <-> H+ [mitochondria] + L-Valine [mitochondria]. Valine reversible mitochondrial transport via proton symport, no gene assigned.
- L-Aspartate [mitochondria] + L-Glutamate [cytosol] -> L-Aspartate [cytosol] + L-Glutamate [mitochondria]. Aspartate glutamate transporter, encoded by AGC1 [YPR021C].
- L-Aspartate [cytosol] + H+ [cytosol] <-> L-Aspartate [mitochondria] + H+ [mitochondria]. Aspartate mitochondrial transport via proton symport, no gene assigned.
- Fe2+ [cytosol] -> Fe2+ [mitochondria]. Iron  II  uptake  mitochondrial, no gene assigned.
- Fe2+ [mitochondria] -> Fe2+ [cytosol]. Iron  II  transport, no gene assigned.
- FADH2 [mitochondria] + Fumarate [cytosol] -> FAD [mitochondria] + Succinate [cytosol]. Fumarate reductase  cytosolicmitochondrial (EC 1.3.5.1, 1.3.99.1), encoded by FRD1 [YEL047C].
- Phosphate [mitochondria] + Succinate [cytosol] -> Phosphate [cytosol] + Succinate [mitochondria]. Succinate transport  mitochondrial, encoded by DIC1 [YLR348C].
- Fumarate [mitochondria] + Succinate [cytosol] -> Fumarate [cytosol] + Succinate [mitochondria]. Succinate fumarate transport  mitochondrial, encoded by SFC1 [YJR095W] or DIC1 [YLR348C].

Genes: PET8, AGC1, PET9, AAC3, AAC1, CTP1, LEU5, CRC1, RIM2, FLX1, FRD1, GGC1, DIC1, OAC1, ORT1, ODC1, ODC2, MIR1, PIC2, SFC1, TPC1